Fatty acid metabolism - Agrobacterium sp. 13-2099-1-2
KEGG pathway agrz01212
Organism: Agrobacterium sp. 13-2099-1-2 (Prokaryotes > Bacteria > Alphaproteobacteria > Agrobacterium)
Projected from a reference pathway through KEGG orthologs, so not all of it need apply to this organism.
Class: Pathway map

Fatty acid biosynthesis, elongation (module M00083, complete in this genome):
Step 1: Acetyl-[acyl-carrier protein] + Malonyl-[acyl-carrier protein] => Acetoacetyl-[acp]. Acetyl-[acyl-carrier protein] + Malonyl-[acyl-carrier protein] <=> Acetoacetyl-[acp] + CO2 + Acyl-carrier protein (R04355, EC 2.3.1.179, 2.3.1.41). Catalysed by 3-oxoacyl-[acyl-carrier-protein] synthase I: fabB (A6U84_12705); 3-oxoacyl-[acyl-carrier-protein] synthase II: fabF (A6U84_03725), A6U84_06020, A6U84_06025, fabF (A6U84_19600).
Step 2: Acetoacetyl-[acp] => (3R)-3-Hydroxybutanoyl-[acyl-carrier protein]. (3R)-3-Hydroxybutanoyl-[acyl-carrier protein] + NADP+ <=> Acetoacetyl-[acp] + NADPH + H+ (R04533, EC 1.1.1.100). Catalysed by 3-oxoacyl-[acyl-carrier protein] reductase: A6U84_03075, fabG (A6U84_03715), A6U84_13805, A6U84_20075.
Step 3: (3R)-3-Hydroxybutanoyl-[acyl-carrier protein] => But-2-enoyl-[acyl-carrier protein]. (3R)-3-Hydroxybutanoyl-[acyl-carrier protein] <=> But-2-enoyl-[acyl-carrier protein] + H2O (R04428, EC 4.2.1.59). Catalysed by 3-hydroxyacyl-[acyl-carrier protein] dehydratase / trans-2-decenoyl-[acyl-carrier protein] isomerase: fabA (A6U84_12710); 3-hydroxyacyl-[acyl-carrier-protein] dehydratase: fabZ (A6U84_05075), A6U84_06030.
Step 4: But-2-enoyl-[acyl-carrier protein] => Butyryl-[acp]. Butyryl-[acp] + NAD+ <=> But-2-enoyl-[acyl-carrier protein] + NADH + H+ (R04429, EC 1.3.1.9). Catalysed by enoyl-[acyl-carrier protein] reductase I: fabI (A6U84_01905), fabI (A6U84_12700). Alternatively: Butyryl-[acp] + NADP+ <=> But-2-enoyl-[acyl-carrier protein] + NADPH + H+ (R04430, EC 1.3.1.10). Catalysed by enoyl-[acyl-carrier protein] reductase I: fabI.
Step 5: Butyryl-[acp] + Malonyl-[acyl-carrier protein] => 3-Oxohexanoyl-[acp]. Butyryl-[acp] + Malonyl-[acyl-carrier protein] <=> 3-Oxohexanoyl-[acp] + CO2 + Acyl-carrier protein (R04952, EC 2.3.1.179, 2.3.1.41). Catalysed by 3-oxoacyl-[acyl-carrier-protein] synthase I: fabB; 3-oxoacyl-[acyl-carrier-protein] synthase II: fabF, A6U84_06020, A6U84_06025.
Step 6: 3-Oxohexanoyl-[acp] => (3R)-3-Hydroxyhexanoyl-[acyl-carrier protein]. (3R)-3-Hydroxyhexanoyl-[acyl-carrier protein] + NADP+ <=> 3-Oxohexanoyl-[acp] + NADPH + H+ (R04953, EC 1.1.1.100). Catalysed by 3-oxoacyl-[acyl-carrier protein] reductase: A6U84_03075, fabG, A6U84_13805, A6U84_20075.
Step 7: (3R)-3-Hydroxyhexanoyl-[acyl-carrier protein] => trans-Hex-2-enoyl-[acp]. (3R)-3-Hydroxyhexanoyl-[acyl-carrier protein] <=> trans-Hex-2-enoyl-[acp] + H2O (R04954, EC 4.2.1.59). Catalysed by 3-hydroxyacyl-[acyl-carrier protein] dehydratase / trans-2-decenoyl-[acyl-carrier protein] isomerase: fabA; 3-hydroxyacyl-[acyl-carrier-protein] dehydratase: fabZ, A6U84_06030.
Step 8: trans-Hex-2-enoyl-[acp] => Hexanoyl-[acp]. Hexanoyl-[acp] + NAD+ <=> trans-Hex-2-enoyl-[acp] + NADH + H+ (R04955, EC 1.3.1.9). Catalysed by enoyl-[acyl-carrier protein] reductase I: fabI. Alternatively: Hexanoyl-[acp] + NADP+ <=> trans-Hex-2-enoyl-[acp] + NADPH + H+ (R04956, EC 1.3.1.10). Catalysed by enoyl-[acyl-carrier protein] reductase I: fabI.
Step 9: Hexanoyl-[acp] + Malonyl-[acyl-carrier protein] => 3-Oxooctanoyl-[acp]. Hexanoyl-[acp] + Malonyl-[acyl-carrier protein] <=> 3-Oxooctanoyl-[acp] + CO2 + Acyl-carrier protein (R04957, EC 2.3.1.179, 2.3.1.41). Catalysed by 3-oxoacyl-[acyl-carrier-protein] synthase I: fabB; 3-oxoacyl-[acyl-carrier-protein] synthase II: fabF, A6U84_06020, A6U84_06025.
Step 10: 3-Oxooctanoyl-[acp] => (3R)-3-Hydroxyoctanoyl-[acyl-carrier protein]. (3R)-3-Hydroxyoctanoyl-[acyl-carrier protein] + NADP+ <=> 3-Oxooctanoyl-[acp] + NADPH + H+ (R04536, EC 1.1.1.100). Catalysed by 3-oxoacyl-[acyl-carrier protein] reductase: A6U84_03075, fabG, A6U84_13805, A6U84_20075.
Step 11: (3R)-3-Hydroxyoctanoyl-[acyl-carrier protein] => trans-Oct-2-enoyl-[acp]. (3R)-3-Hydroxyoctanoyl-[acyl-carrier protein] <=> trans-Oct-2-enoyl-[acp] + H2O (R04537, EC 4.2.1.59). Catalysed by 3-hydroxyacyl-[acyl-carrier protein] dehydratase / trans-2-decenoyl-[acyl-carrier protein] isomerase: fabA; 3-hydroxyacyl-[acyl-carrier-protein] dehydratase: fabZ, A6U84_06030.
Step 12: trans-Oct-2-enoyl-[acp] => Octanoyl-[acp]. Octanoyl-[acp] + NAD+ <=> trans-Oct-2-enoyl-[acp] + NADH + H+ (R04958, EC 1.3.1.9). Catalysed by enoyl-[acyl-carrier protein] reductase I: fabI. Alternatively: Octanoyl-[acp] + NADP+ <=> trans-Oct-2-enoyl-[acp] + NADPH + H+ (R04959, EC 1.3.1.10). Catalysed by enoyl-[acyl-carrier protein] reductase I: fabI.
Step 13: Octanoyl-[acp] + Malonyl-[acyl-carrier protein] => 3-Oxodecanoyl-[acp]. Octanoyl-[acp] + Malonyl-[acyl-carrier protein] <=> 3-Oxodecanoyl-[acp] + CO2 + Acyl-carrier protein (R04960, EC 2.3.1.179, 2.3.1.41). Catalysed by 3-oxoacyl-[acyl-carrier-protein] synthase I: fabB; 3-oxoacyl-[acyl-carrier-protein] synthase II: fabF, A6U84_06020, A6U84_06025.
Step 14: 3-Oxodecanoyl-[acp] => (3R)-3-Hydroxydecanoyl-[acyl-carrier protein]. (3R)-3-Hydroxydecanoyl-[acyl-carrier protein] + NADP+ <=> 3-Oxodecanoyl-[acp] + NADPH (R04534, EC 1.1.1.100). Catalysed by 3-oxoacyl-[acyl-carrier protein] reductase: A6U84_03075, fabG, A6U84_13805, A6U84_20075.
Step 15: (3R)-3-Hydroxydecanoyl-[acyl-carrier protein] => trans-Dec-2-enoyl-[acp]. (3R)-3-Hydroxydecanoyl-[acyl-carrier protein] <=> trans-Dec-2-enoyl-[acp] + H2O (R04535, EC 4.2.1.59). Catalysed by 3-hydroxyacyl-[acyl-carrier protein] dehydratase / trans-2-decenoyl-[acyl-carrier protein] isomerase: fabA; 3-hydroxyacyl-[acyl-carrier-protein] dehydratase: fabZ, A6U84_06030.
Step 16: trans-Dec-2-enoyl-[acp] => Decanoyl-[acp]. Decanoyl-[acp] + NAD+ <=> trans-Dec-2-enoyl-[acp] + NADH + H+ (R04961, EC 1.3.1.9). Catalysed by enoyl-[acyl-carrier protein] reductase I: fabI. Alternatively: Decanoyl-[acp] + NADP+ <=> trans-Dec-2-enoyl-[acp] + NADPH + H+ (R04962, EC 1.3.1.10). Catalysed by enoyl-[acyl-carrier protein] reductase I: fabI.
Step 17: Decanoyl-[acp] + Malonyl-[acyl-carrier protein] => 3-Oxododecanoyl-[acp]. Decanoyl-[acp] + Malonyl-[acyl-carrier protein] <=> 3-Oxododecanoyl-[acp] + CO2 + Acyl-carrier protein (R04963, EC 2.3.1.179, 2.3.1.41). Catalysed by 3-oxoacyl-[acyl-carrier-protein] synthase I: fabB; 3-oxoacyl-[acyl-carrier-protein] synthase II: fabF, A6U84_06020, A6U84_06025.
Step 18: 3-Oxododecanoyl-[acp] => (3R)-3-Hydroxydodecanoyl-[acyl-carrier protein]. (3R)-3-Hydroxydodecanoyl-[acyl-carrier protein] + NADP+ <=> 3-Oxododecanoyl-[acp] + NADPH + H+ (R04964, EC 1.1.1.100). Catalysed by 3-oxoacyl-[acyl-carrier protein] reductase: A6U84_03075, fabG, A6U84_13805, A6U84_20075.
Step 19: (3R)-3-Hydroxydodecanoyl-[acyl-carrier protein] => trans-Dodec-2-enoyl-[acp]. (3R)-3-Hydroxydodecanoyl-[acyl-carrier protein] <=> trans-Dodec-2-enoyl-[acp] + H2O (R04965, EC 4.2.1.59). Catalysed by 3-hydroxyacyl-[acyl-carrier protein] dehydratase / trans-2-decenoyl-[acyl-carrier protein] isomerase: fabA; 3-hydroxyacyl-[acyl-carrier-protein] dehydratase: fabZ, A6U84_06030.
Step 20: trans-Dodec-2-enoyl-[acp] => Dodecanoyl-[acyl-carrier protein]. Dodecanoyl-[acyl-carrier protein] + NAD+ <=> trans-Dodec-2-enoyl-[acp] + NADH + H+ (R04724, EC 1.3.1.9). Catalysed by enoyl-[acyl-carrier protein] reductase I: fabI. Alternatively: Dodecanoyl-[acyl-carrier protein] + NADP+ <=> trans-Dodec-2-enoyl-[acp] + NADPH + H+ (R04725, EC 1.3.1.10). Catalysed by enoyl-[acyl-carrier protein] reductase I: fabI.
Step 21: Dodecanoyl-[acyl-carrier protein] + Malonyl-[acyl-carrier protein] => 3-Oxotetradecanoyl-[acp]. Dodecanoyl-[acyl-carrier protein] + Malonyl-[acyl-carrier protein] <=> 3-Oxotetradecanoyl-[acp] + CO2 + Acyl-carrier protein (R04726, EC 2.3.1.179, 2.3.1.41). Catalysed by 3-oxoacyl-[acyl-carrier-protein] synthase I: fabB; 3-oxoacyl-[acyl-carrier-protein] synthase II: fabF, A6U84_06020, A6U84_06025.
Step 22: 3-Oxotetradecanoyl-[acp] => (3R)-3-Hydroxytetradecanoyl-[acyl-carrier protein]. (3R)-3-Hydroxytetradecanoyl-[acyl-carrier protein] + NADP+ <=> 3-Oxotetradecanoyl-[acp] + NADPH + H+ (R04566, EC 1.1.1.100). Catalysed by 3-oxoacyl-[acyl-carrier protein] reductase: A6U84_03075, fabG, A6U84_13805, A6U84_20075.
Step 23: (3R)-3-Hydroxytetradecanoyl-[acyl-carrier protein] => trans-Tetradec-2-enoyl-[acp]. (3R)-3-Hydroxytetradecanoyl-[acyl-carrier protein] <=> trans-Tetradec-2-enoyl-[acp] + H2O (R04568, EC 4.2.1.59). Catalysed by 3-hydroxyacyl-[acyl-carrier protein] dehydratase / trans-2-decenoyl-[acyl-carrier protein] isomerase: fabA; 3-hydroxyacyl-[acyl-carrier-protein] dehydratase: fabZ, A6U84_06030.
Step 24: trans-Tetradec-2-enoyl-[acp] => Tetradecanoyl-[acp]. Tetradecanoyl-[acp] + NAD+ <=> trans-Tetradec-2-enoyl-[acp] + NADH + H+ (R04966, EC 1.3.1.9). Catalysed by enoyl-[acyl-carrier protein] reductase I: fabI. Alternatively: Tetradecanoyl-[acp] + NADP+ <=> trans-Tetradec-2-enoyl-[acp] + NADPH + H+ (R04967, EC 1.3.1.10). Catalysed by enoyl-[acyl-carrier protein] reductase I: fabI.
Step 25: Tetradecanoyl-[acp] + Malonyl-[acyl-carrier protein] => 3-Oxohexadecanoyl-[acp]. Tetradecanoyl-[acp] + Malonyl-[acyl-carrier protein] <=> 3-Oxohexadecanoyl-[acp] + CO2 + Acyl-carrier protein (R04968, EC 2.3.1.179, 2.3.1.41). Catalysed by 3-oxoacyl-[acyl-carrier-protein] synthase I: fabB; 3-oxoacyl-[acyl-carrier-protein] synthase II: fabF, A6U84_06020, A6U84_06025.
Step 26: 3-Oxohexadecanoyl-[acp] => (3R)-3-Hydroxypalmitoyl-[acyl-carrier protein]. (3R)-3-Hydroxypalmitoyl-[acyl-carrier protein] + NADP+ <=> 3-Oxohexadecanoyl-[acp] + NADPH + H+ (R04543, EC 1.1.1.100). Catalysed by 3-oxoacyl-[acyl-carrier protein] reductase: A6U84_03075, fabG, A6U84_13805, A6U84_20075.
Step 27: (3R)-3-Hydroxypalmitoyl-[acyl-carrier protein] => trans-Hexadec-2-enoyl-[acp]. (3R)-3-Hydroxypalmitoyl-[acyl-carrier protein] <=> trans-Hexadec-2-enoyl-[acp] + H2O (R04544, EC 4.2.1.59). Catalysed by 3-hydroxyacyl-[acyl-carrier protein] dehydratase / trans-2-decenoyl-[acyl-carrier protein] isomerase: fabA; 3-hydroxyacyl-[acyl-carrier-protein] dehydratase: fabZ, A6U84_06030.
Step 28: trans-Hexadec-2-enoyl-[acp] => Hexadecanoyl-[acp]. Hexadecanoyl-[acp] + NAD+ <=> trans-Hexadec-2-enoyl-[acp] + NADH + H+ (R04969, EC 1.3.1.9). Catalysed by enoyl-[acyl-carrier protein] reductase I: fabI. Alternatively: Hexadecanoyl-[acp] + NADP+ <=> trans-Hexadec-2-enoyl-[acp] + NADPH + H+ (R04970, EC 1.3.1.10). Catalysed by enoyl-[acyl-carrier protein] reductase I: fabI.

Fatty acid biosynthesis, initiation (module M00082, complete in this genome):
Step 1: Acetyl-CoA => Malonyl-CoA. ATP + Acetyl-CoA + HCO3- <=> ADP + Orthophosphate + Malonyl-CoA (R00742, EC 6.4.1.2). Catalysed by acetyl-CoA carboxylase, biotin carboxylase subunit: accC (A6U84_04805), A6U84_18310; acetyl-CoA carboxylase carboxyl transferase subunit alpha: A6U84_17100; acetyl-CoA carboxylase carboxyl transferase subunit beta: accD (A6U84_12090); acetyl-CoA carboxylase biotin carboxyl carrier protein: accB (A6U84_04810); acetyl-CoA/propionyl-CoA/long-chain acyl-CoA carboxylase, biotin carboxylase, biotin carboxyl carrier protein: A6U84_18160.
Step 2: Malonyl-CoA => Malonyl-[acyl-carrier protein]. Malonyl-CoA + Acyl-carrier protein <=> CoA + Malonyl-[acyl-carrier protein] (R01626, EC 2.3.1.39). Catalysed by [acyl-carrier-protein] S-malonyltransferase: fabD (A6U84_03710).
Step 3: From the substrate of step 1: Acetyl-CoA => Acetyl-[acyl-carrier protein]. Reaction R01624. No gene is listed for this step.
Step 4: Acetyl-[acyl-carrier protein] + Malonyl-[acyl-carrier protein] => Acetoacetyl-[acp]. Reaction R04355 (fabB, fabF, A6U84_06020, A6U84_06025), as in step 1 of module M00083.
- Alternative to steps 3-4: Acetyl-CoA + Malonyl-[acyl-carrier protein] => Acetoacetyl-[acp]. Acetyl-CoA + Malonyl-[acyl-carrier protein] <=> Acetoacetyl-[acp] + CoA + CO2 (R10707, EC 2.3.1.180). Catalysed by 3-oxoacyl-[acyl-carrier-protein] synthase III: A6U84_04110, A6U84_18665.

beta-Oxidation (module M00087, partly present):
Step 1: Palmitoyl-CoA => trans-Hexadec-2-enoyl-CoA. Palmitoyl-CoA + FAD <=> trans-Hexadec-2-enoyl-CoA + FADH2 (R01279, EC 1.3.8.7). Catalysed by acyl-CoA dehydrogenase: A6U84_10700.
Step 2: trans-Hexadec-2-enoyl-CoA <=> (S)-3-Hydroxyhexadecanoyl-CoA. (S)-3-Hydroxyhexadecanoyl-CoA <=> trans-Hexadec-2-enoyl-CoA + H2O (R04738, EC 4.2.1.17). Catalysed by enoyl-CoA hydratase: A6U84_13520; 3-hydroxyacyl-CoA dehydrogenase / enoyl-CoA hydratase / 3-hydroxybutyryl-CoA epimerase: A6U84_00675.
Step 3: (S)-3-Hydroxyhexadecanoyl-CoA <=> 3-Oxopalmitoyl-CoA. (S)-3-Hydroxyhexadecanoyl-CoA + NAD+ <=> 3-Oxopalmitoyl-CoA + NADH + H+ (R04737, EC 1.1.1.35). Catalysed by 3-hydroxyacyl-CoA dehydrogenase / enoyl-CoA hydratase / 3-hydroxybutyryl-CoA epimerase: A6U84_00675.
Step 4: 3-Oxopalmitoyl-CoA <=> Tetradecanoyl-CoA + Acetyl-CoA. Reaction R03991. No gene is listed for this step.
Step 5: Tetradecanoyl-CoA => trans-Tetradec-2-enoyl-CoA. Tetradecanoyl-CoA + FAD <=> trans-Tetradec-2-enoyl-CoA + FADH2 (R03990, EC 1.3.8.7). Catalysed by acyl-CoA dehydrogenase: A6U84_10700.
Step 6: trans-Tetradec-2-enoyl-CoA <=> (S)-3-Hydroxytetradecanoyl-CoA. (S)-3-Hydroxytetradecanoyl-CoA <=> trans-Tetradec-2-enoyl-CoA + H2O (R04740, EC 4.2.1.17). Catalysed by enoyl-CoA hydratase: A6U84_13520; 3-hydroxyacyl-CoA dehydrogenase / enoyl-CoA hydratase / 3-hydroxybutyryl-CoA epimerase: A6U84_00675.
Step 7: (S)-3-Hydroxytetradecanoyl-CoA <=> 3-Oxotetradecanoyl-CoA. (S)-3-Hydroxytetradecanoyl-CoA + NAD+ <=> 3-Oxotetradecanoyl-CoA + NADH (R04739, EC 1.1.1.35). Catalysed by 3-hydroxyacyl-CoA dehydrogenase / enoyl-CoA hydratase / 3-hydroxybutyryl-CoA epimerase: A6U84_00675.
Step 8: 3-Oxotetradecanoyl-CoA <=> Lauroyl-CoA + Acetyl-CoA. Reaction R03858. No gene is listed for this step.
Step 9: Lauroyl-CoA => 2-trans-Dodecenoyl-CoA. Lauroyl-CoA + FAD <=> 2-trans-Dodecenoyl-CoA + FADH2 (R03857, EC 1.3.8.7). Catalysed by acyl-CoA dehydrogenase: A6U84_10700.
Step 10: 2-trans-Dodecenoyl-CoA <=> (S)-3-Hydroxydodecanoyl-CoA. (S)-3-Hydroxydodecanoyl-CoA <=> 2-trans-Dodecenoyl-CoA + H2O (R04170, EC 4.2.1.17). Catalysed by enoyl-CoA hydratase: A6U84_13520; 3-hydroxyacyl-CoA dehydrogenase / enoyl-CoA hydratase / 3-hydroxybutyryl-CoA epimerase: A6U84_00675.
Step 11: (S)-3-Hydroxydodecanoyl-CoA <=> 3-Oxododecanoyl-CoA. (S)-3-Hydroxydodecanoyl-CoA + NAD+ <=> 3-Oxododecanoyl-CoA + NADH + H+ (R04741, EC 1.1.1.35). Catalysed by 3-hydroxyacyl-CoA dehydrogenase / enoyl-CoA hydratase / 3-hydroxybutyryl-CoA epimerase: A6U84_00675.
Step 12: 3-Oxododecanoyl-CoA <=> Decanoyl-CoA + Acetyl-CoA. Reaction R04742. No gene is listed for this step.
Step 13: Decanoyl-CoA => trans-Dec-2-enoyl-CoA. Decanoyl-CoA + FAD <=> trans-Dec-2-enoyl-CoA + FADH2 (R04754, EC 1.3.8.7). Catalysed by acyl-CoA dehydrogenase: A6U84_10700.
Step 14: trans-Dec-2-enoyl-CoA <=> (S)-Hydroxydecanoyl-CoA. (S)-Hydroxydecanoyl-CoA <=> trans-Dec-2-enoyl-CoA + H2O (R04744, EC 4.2.1.17). Catalysed by enoyl-CoA hydratase: A6U84_13520; 3-hydroxyacyl-CoA dehydrogenase / enoyl-CoA hydratase / 3-hydroxybutyryl-CoA epimerase: A6U84_00675.
Step 15: (S)-Hydroxydecanoyl-CoA <=> 3-Oxodecanoyl-CoA. Reaction R04743. No gene is listed for this step.
Step 16: 3-Oxodecanoyl-CoA <=> Octanoyl-CoA + Acetyl-CoA. Reaction R03778. No gene is listed for this step.
Step 17: Octanoyl-CoA => trans-Oct-2-enoyl-CoA. Octanoyl-CoA + FAD <=> trans-Oct-2-enoyl-CoA + FADH2 (R03777, EC 1.3.8.7). Catalysed by acyl-CoA dehydrogenase: A6U84_10700.
Step 18: trans-Oct-2-enoyl-CoA <=> (S)-3-Hydroxyoctanoyl-CoA. (S)-3-Hydroxyoctanoyl-CoA <=> trans-Oct-2-enoyl-CoA + H2O (R04746, EC 4.2.1.17). Catalysed by enoyl-CoA hydratase: A6U84_13520; 3-hydroxyacyl-CoA dehydrogenase / enoyl-CoA hydratase / 3-hydroxybutyryl-CoA epimerase: A6U84_00675.
Step 19: (S)-3-Hydroxyoctanoyl-CoA <=> 3-Oxooctanoyl-CoA. (S)-3-Hydroxyoctanoyl-CoA + NAD+ <=> 3-Oxooctanoyl-CoA + NADH + H+ (R04745, EC 1.1.1.35). Catalysed by 3-hydroxyacyl-CoA dehydrogenase / enoyl-CoA hydratase / 3-hydroxybutyryl-CoA epimerase: A6U84_00675.
Step 20: 3-Oxooctanoyl-CoA <=> Hexanoyl-CoA + Acetyl-CoA. Reaction R04747. No gene is listed for this step.
Step 21: Hexanoyl-CoA => trans-Hex-2-enoyl-CoA. Hexanoyl-CoA + FAD <=> trans-Hex-2-enoyl-CoA + FADH2 (R04751, EC 1.3.8.1, 1.3.8.7). Catalysed by butyryl-CoA dehydrogenase: A6U84_16380; acyl-CoA dehydrogenase: A6U84_10700.
Step 22: trans-Hex-2-enoyl-CoA <=> (S)-Hydroxyhexanoyl-CoA. (S)-Hydroxyhexanoyl-CoA <=> trans-Hex-2-enoyl-CoA + H2O (R04749, EC 4.2.1.17). Catalysed by enoyl-CoA hydratase: A6U84_13520; 3-hydroxyacyl-CoA dehydrogenase / enoyl-CoA hydratase / 3-hydroxybutyryl-CoA epimerase: A6U84_00675.
Step 23: (S)-Hydroxyhexanoyl-CoA <=> 3-Oxohexanoyl-CoA. (S)-Hydroxyhexanoyl-CoA + NAD+ <=> 3-Oxohexanoyl-CoA + NADH + H+ (R04748, EC 1.1.1.35). Catalysed by 3-hydroxyacyl-CoA dehydrogenase / enoyl-CoA hydratase / 3-hydroxybutyryl-CoA epimerase: A6U84_00675.
Step 24: 3-Oxohexanoyl-CoA <=> Butanoyl-CoA + Acetyl-CoA. Acetyl-CoA + Butanoyl-CoA <=> CoA + 3-Oxohexanoyl-CoA (R01177, EC 2.3.1.9). Catalysed by acetyl-CoA C-acetyltransferase: A6U84_00670, A6U84_11660, A6U84_13640, A6U84_16385.
Step 25: Butanoyl-CoA <=> Crotonoyl-CoA. Butanoyl-CoA + FAD <=> FADH2 + Crotonoyl-CoA (R01175, EC 1.3.8.1, 1.3.8.7). Catalysed by butyryl-CoA dehydrogenase: A6U84_16380; acyl-CoA dehydrogenase: A6U84_10700.
Step 26: Crotonoyl-CoA <=> (S)-3-Hydroxybutanoyl-CoA. (S)-3-Hydroxybutanoyl-CoA <=> Crotonoyl-CoA + H2O (R03026, EC 4.2.1.17). Catalysed by enoyl-CoA hydratase: A6U84_13520; 3-hydroxyacyl-CoA dehydrogenase / enoyl-CoA hydratase / 3-hydroxybutyryl-CoA epimerase: A6U84_00675.
Step 27: (S)-3-Hydroxybutanoyl-CoA <=> Acetoacetyl-CoA. (S)-3-Hydroxybutanoyl-CoA + NAD+ <=> Acetoacetyl-CoA + NADH + H+ (R01975, EC 1.1.1.35). Catalysed by 3-hydroxyacyl-CoA dehydrogenase / enoyl-CoA hydratase / 3-hydroxybutyryl-CoA epimerase: A6U84_00675.
Step 28: Acetoacetyl-CoA <=> Acetyl-CoA. 2 Acetyl-CoA <=> CoA + Acetoacetyl-CoA (R00238, EC 2.3.1.9). Catalysed by acetyl-CoA C-acetyltransferase: A6U84_00670, A6U84_11660, A6U84_13640, A6U84_16385.

Further reactions:
- Hexadecanoic acid => Palmitoyl-CoA. ATP + Hexadecanoic acid + CoA <=> AMP + Palmitoyl-CoA + Diphosphate (R01280, EC 6.2.1.3). Catalysed by long-chain-fatty-acid---CoA ligase: A6U84_00405.
- Hexadecanoyl-[acp] => 3-Oxostearoyl-[acp]. Hexadecanoyl-[acp] + Malonyl-[acyl-carrier protein] <=> 3-Oxostearoyl-[acp] + Acyl-carrier protein + CO2 (R07762, EC 2.3.1.179, 2.3.1.41). Catalysed by 3-oxoacyl-[acyl-carrier-protein] synthase I: fabB; 3-oxoacyl-[acyl-carrier-protein] synthase II: fabF, A6U84_06020, A6U84_06025.
- 3-Oxostearoyl-[acp] => (3R)-3-Hydroxyoctadecanoyl-[acyl-carrier protein]. 3-Oxostearoyl-[acp] + NADPH + H+ <=> (3R)-3-Hydroxyoctadecanoyl-[acyl-carrier protein] + NADP+ (R07763, EC 1.1.1.100). Catalysed by 3-oxoacyl-[acyl-carrier protein] reductase: A6U84_03075, fabG, A6U84_13805, A6U84_20075.
- (3R)-3-Hydroxyoctadecanoyl-[acyl-carrier protein] => (2E)-Octadecenoyl-[acp]. (3R)-3-Hydroxyoctadecanoyl-[acyl-carrier protein] <=> (2E)-Octadecenoyl-[acp] + H2O (R07764, EC 2.3.1.-, 4.2.1.-). Catalysed by 3-hydroxyacyl-[acyl-carrier-protein] dehydratase: fabZ, A6U84_06030.
- (2E)-Octadecenoyl-[acp] => Octadecanoyl-[acyl-carrier protein]. (2E)-Octadecenoyl-[acp] + NADH + H+ <=> Octadecanoyl-[acyl-carrier protein] + NAD+ (R07765, EC 1.3.1.9). Catalysed by enoyl-[acyl-carrier protein] reductase I: fabI.

Modules complete in this genome:
- beta-Oxidation, acyl-CoA synthesis (M00086)
- Fatty acid biosynthesis, initiation (M00082)
- Fatty acid biosynthesis, elongation (M00083)
